Urea cycle in Romboutsia nov ERR1022466
Subsystem of AGORA2 Romboutsia nov ERR1022466, a genome-scale metabolic model of Romboutsia nov ERR1022466, version 2.01. It holds 4 reactions and 3 genes.

reaction | equation | compartment | EC | gene rule | PMID
Arginase | L-arginine + H2O → Ornithine + Urea | cytosol | 3.5.3.1 | ERR1022466.contigs.RAST.CDS.2283 | -
ornithine carbamoyltransferase | Carbamoyl phosphate + Ornithine ⇌ L-citrulline + H+ + phosphate | cytosol | 2.1.3.3 | ERR1022466.contigs.RAST.CDS.1026 | -
L-Glutamate 5-Semialdehyde Dehydratase (Spontaneous) | L-Glutamate 5-semialdehyde → 1-Pyrroline-5-carboxylate + H2O + H+ | cytosol | - | - | -
Spermidine Synthase | S-Adenosylmethioninamine + Putrescine → 5-Methylthioadenosine + H+ + Spermidine | cytosol | 2.5.1.16 | ERR1022466.contigs.RAST.CDS.1035 | -